One subsystem of AGORA2 Streptococcus pneumoniae GA47760, a genome-scale metabolic model of Streptococcus pneumoniae GA47760, version 2.01: 123 reactions and 17 genes.

- 14-methyl-hexa-decanoyl-ACP + CoA <=> acyl carrier protein + fa12coa,Anteiso-C17:0 CoA Anteisoheptadecanoyl-CoA in the cytosol. 14-methyl-hexa-decanoyl-ACP[acyl-carrier-protein] transferase (EC 2.3.1.180), encoded by CN41_RS04765.
- 2-methylbutanoyl-CoA(4-) + acyl carrier protein <=> 2-methylbutanoyl-ACP,2-methylbutyryl-ACP + CoA in the cytosol. 2-methylbutanoyl-CoA[acyl-carrier-protein] transferase (EC 2.3.1.180), encoded by CN41_RS04765.
- 12-methyl-tetra-decanoyl-ACP + CoA <=> acyl carrier protein + fa4coa,Anteiso-C15:0 CoA Anteisopentadecanoyl-CoA in the cytosol. 12-methyl-tetra-decanoyl-ACP[acyl-carrier-protein] transferase (EC 2.3.1.180), encoded by CN41_RS04765.
- acyl carrier protein + isobutyryl-CoA(4-) <=> 2-methylpropionyl-ACP,isobutyryl-ACP + CoA in the cytosol. 2-methylpropionyl-CoA[acyl-carrier-protein] transferase (EC 2.3.1.180), encoded by CN41_RS04765.
- 14-methyl-pentadecanoyl-ACP + CoA <=> acyl carrier protein + fa6coa,Iso-C16:0 CoA Isohexadecanoyl-CoA in the cytosol. 14-methyl-pentadecanoyl-ACP[acyl-carrier-protein] transferase (EC 2.3.1.180), encoded by CN41_RS04765.
- 15-methyl-hexa-decanoyl-ACP + CoA <=> acyl carrier protein + fa11coa, Iso-C17:0 CoA Isoheptadecanoyl-CoA in the cytosol. 15-methyl-hexa-decanoyl-ACP[acyl-carrier-protein] transferase (EC 2.3.1.180), encoded by CN41_RS04765.
- 13-methyl-tetra-decanoyl-ACP + CoA <=> acyl carrier protein + fa3coa,Iso-C15:0 CoA Isopentadecanoyl-CoA in the cytosol. 13-methyl-tetra-decanoyl-ACP[acyl-carrier-protein] transferase (EC 2.3.1.180), encoded by CN41_RS04765.
- 12-methyl-tridecanoyl-ACP + CoA <=> acyl carrier protein + fa1coa,Iso-C14:0 CoA Isotetradecanoyl-CoA in the cytosol. 12-methyl-tridecanoyl-ACP[acyl-carrier-protein] transferase (EC 2.3.1.180), encoded by CN41_RS04765.
- acyl carrier protein + Isovaleryl-CoA <=> 3-methylbutanoyl-ACP,isovaleryl-ACP + CoA in the cytosol. 3-methylbutanoyl-CoA[acyl-carrier-protein] transferase (EC 2.3.1.180), encoded by CN41_RS04765.
- CoA + Palmitoyl-ACP (n-C16:0ACP) <=> acyl carrier protein + Palmitoyl-CoA (n-C16:0CoA) in the cytosol. hexadecanoyl-ACP[acyl-carrier-protein] transferase (EC 2.3.1.180), encoded by CN41_RS04765.
- CoA + Octadecanoyl-ACP (n-C18:0ACP) <=> acyl carrier protein + Stearoyl-CoA (n-C18:0CoA) in the cytosol. stearyl-ACP[acyl-carrier-protein] transferase (EC 2.3.1.180), encoded by CN41_RS04765.
- CoA + Myristoyl-ACP (n-C14:0ACP) <=> acyl carrier protein + Tetradecanoyl-CoA (n-C14:0CoA) in the cytosol. tetradecanoyl-ACP[acyl-carrier-protein] transferase (EC 2.3.1.180), encoded by CN41_RS04765.
- 1-tetradecanoyl-sn-glycerol 3-phosphate + Tetradecanoyl-CoA (n-C14:0CoA) => CoA + 1,2-ditetradecanoyl-sn-glycerol 3-phosphate in the cytosol. myristoyl-1-acylglycerol-3-phosphate O-acyltransferase (EC 2.3.1.51), encoded by CN41_RS10085.
- CTP + H+ + 1,2-ditetradecanoyl-sn-glycerol 3-phosphate => CDP-1,2-ditetradecanoylglycerol + Diphosphate in the cytosol. CDP-diacylglycerol synthetase (n-C14:0) (EC 2.7.7.41), encoded by CN41_RS04135.
- CDP-1,2-ditetradecanoylglycerol + Glycerol 3-phosphate => CMP + H+ + Phosphatidylglycerophosphate (ditetradecanoyl, n-C14:0) in the cytosol. Phosphatidylglycerol synthase (n-C14:0) (EC 2.7.8.5), encoded by CN41_RS13140.
- H2O + Phosphatidylglycerophosphate (ditetradecanoyl, n-C14:0) => Phosphatidylglycerol (ditetradecanoyl, n-C14:0) + phosphate in the cytosol. phosphatidylglycerol phosphate phosphatase (n-C14:0) (EC 3.1.3.27), encoded by CN41_RS11555.
- 2 Phosphatidylglycerol (ditetradecanoyl, n-C14:0) <=> cardiolipin (tetratetradecanoyl, n-C14:0) + Glycerol in the cytosol. myristoyl-cardiolipin synthase (EC 2.7.8.-), encoded by CN41_RS03835.
- 2 Phosphatidylglycerol (dihexadecanoyl, n-C16:0) <=> cardiolipin (tetrahexadecanoyl, n-C16:0) + Glycerol in the cytosol. palmitoyl-cardiolipin synthase (EC 2.7.8.-), encoded by CN41_RS03835.
- 2 Phosphatidylglycerol (dioctadecanoyl, n-C18:0) <=> cardiolipin (tetraoctadecanoyl, n-C18:0) + Glycerol in the cytosol. stearoyl-cardiolipin synthase (EC 2.7.8.-), encoded by CN41_RS03835.
- 2 Phosphatidylglycerol (12-methyl-tetradecanoyl, anteiso-C15) <=> cardiolipin (12-methyl-tetradecanoyl, anteiso-C15) + Glycerol in the cytosol. anteisopentadecanoyl-cardiolipin synthase (EC 2.7.8.-), encoded by CN41_RS03835.
- 2 Phosphatidylglycerol (14-methyl-hexadecanoyl, anteiso-C17) <=> cardiolipin (14-methyl-hexadecanoyl, anteiso-C17) + Glycerol in the cytosol. anteisoheptadecanoyl-cardiolipin synthase (EC 2.7.8.-), encoded by CN41_RS03835.
- 2 Phosphatidylglycerol (12-methyltridecanoyl, iso-C14) <=> cardiolipin (12-methyl-tridecanoyl, iso-C14) + Glycerol in the cytosol. isotetradecanoyl-cardiolipin synthase (EC 2.7.8.-), encoded by CN41_RS03835.
- 2 Phosphatidylglycerol (13-methyltetradecanoyl, iso-C15) <=> cardiolipin (13-methyl-tetradecanoyl, iso-C15) + Glycerol in the cytosol. isopentadecanoyl-cardiolipin synthase (EC 2.7.8.-), encoded by CN41_RS03835.
- 2 Phosphatidylglycerol (14-methylpentadecanoyl, iso-C16) <=> cardiolipin (14-methyl-pentadecanoyl, iso-C16) + Glycerol in the cytosol. isohexadecanoyl-cardiolipin synthase (EC 2.7.8.-), encoded by CN41_RS03835.
- 2 Phosphatidylglycerol (15-methyl-hexadecanoyl, iso-C17) <=> cardiolipin (15-methyl-hexadecanoyl, iso-C17) + Glycerol in the cytosol. isoheptadecanoyl-cardiolipin synthase (EC 2.7.8.-), encoded by CN41_RS03835.
- Glycerol + NAD+ => glycerone + H+ + NADH in the cytosol. Glycerol dehydrogenase (EC 1.1.1.6), encoded by CN41_RS04100.
- ATP + Glycerol => ADP + Glycerol 3-phosphate + H+ in the cytosol. Glycerol Kinase (EC 2.7.1.30), encoded by CN41_RS12935.
- Dodecanoyl-ACP (n-C12:0ACP) + Glycerol 3-phosphate => 1-acyl-sn-glycerol 3-phosphate(2-) + acyl carrier protein in the cytosol. glycerol-3-phosphate acyltransferase (C12:0) (EC 2.3.1.15), encoded by CN41_RS03145 and (CN41_RS14425 or CN41_RS06575).
- 1-acyl-sn-glycerol 3-phosphate(2-) + Dodecanoyl-ACP (n-C12:0ACP) => acyl carrier protein + 1,2-didodecanoyl-sn-glycerol 3-phosphate in the cytosol. 1-tetradecanoyl-sn-glycerol 3-phosphate O-acyltransferase (n-C12:0) (EC 2.3.1.51), encoded by CN41_RS10085.
- CTP + H+ + 1,2-didodecanoyl-sn-glycerol 3-phosphate => CDP-1,2-didodecanoylglycerol + Diphosphate in the cytosol. CDP-diacylglycerol synthetase (n-C12:0) (EC 2.7.7.41), encoded by CN41_RS04135.
- CDP-1,2-didodecanoylglycerol + Glycerol 3-phosphate => CMP + H+ + Phosphatidylglycerophosphate (didodecanoyl, n-C12:0) in the cytosol. Phosphatidylglycerol synthase (n-C12:0) (EC 2.7.8.5), encoded by CN41_RS13140.
- H2O + Phosphatidylglycerophosphate (didodecanoyl, n-C12:0) => Phosphatidylglycerol (didodecanoyl, n-C12:0) + phosphate in the cytosol. phosphatidylglycerol phosphate phosphatase (n-C14:0) (EC 3.1.3.27), encoded by CN41_RS11555.
- Glycerol 3-phosphate + Myristoyl-ACP (n-C14:0ACP) => 1-tetradecanoyl-sn-glycerol 3-phosphate + acyl carrier protein in the cytosol. glycerol-3-phosphate acyltransferase (C14:0) (EC 2.3.1.15), encoded by (CN41_RS14425 or CN41_RS06575) and CN41_RS03145.
- 1-tetradecanoyl-sn-glycerol 3-phosphate + Myristoyl-ACP (n-C14:0ACP) => acyl carrier protein + 1,2-ditetradecanoyl-sn-glycerol 3-phosphate in the cytosol. 1-tetradecanoyl-sn-glycerol 3-phosphate O-acyltransferase (n-C14:0) (EC 2.3.1.51), encoded by CN41_RS10085.
- Glycerol 3-phosphate + cis-tetradec-7-enoyl-[acyl-carrier protein] (n-C14:1) => 1-tetradec-7-enoyl-sn-glycerol 3-phosphate + acyl carrier protein in the cytosol. glycerol-3-phosphate acyltransferase (C14:1) (EC 2.3.1.15), encoded by (CN41_RS14425 or CN41_RS06575) and CN41_RS03145.
- 1-tetradec-7-enoyl-sn-glycerol 3-phosphate + cis-tetradec-7-enoyl-[acyl-carrier protein] (n-C14:1) => acyl carrier protein + 1,2-ditetradec-7-enoyl-sn-glycerol 3-phosphate in the cytosol. 1-tetradec-7-enoyl-sn-glycerol 3-phosphate O-acyltransferase (n-C14:1) (EC 2.3.1.51), encoded by CN41_RS10085.
- CTP + H+ + 1,2-ditetradec-7-enoyl-sn-glycerol 3-phosphate => CDP-1,2-ditetradec-7-enoylglycerol + Diphosphate in the cytosol. CDP-diacylglycerol synthetase (n-C14:1) (EC 2.7.7.41), encoded by CN41_RS04135.
- CDP-1,2-ditetradec-7-enoylglycerol + Glycerol 3-phosphate => CMP + H+ + Phosphatidylglycerophosphate (ditetradec-7-enoyl, n-C14:1) in the cytosol. Phosphatidylglycerol synthase (n-C14:1) (EC 2.7.8.5), encoded by CN41_RS13140.
- H2O + Phosphatidylglycerophosphate (ditetradec-7-enoyl, n-C14:1) => Phosphatidylglycerol (ditetradec-7-enoyl, n-C14:1) + phosphate in the cytosol. phosphatidylglycerol phosphate phosphatase (n-C14:1) (EC 3.1.3.27), encoded by CN41_RS11555.
- Glycerol 3-phosphate + Palmitoyl-ACP (n-C16:0ACP) => 1-hexadecanoyl-sn-glycerol 3-phosphate + acyl carrier protein in the cytosol. glycerol-3-phosphate acyltransferase (C16:0) (EC 2.3.1.15), encoded by CN41_RS03145 and (CN41_RS14425 or CN41_RS06575).
- 1-hexadecanoyl-sn-glycerol 3-phosphate + Palmitoyl-CoA (n-C16:0CoA) => CoA + 1,2-dihexadecanoyl-sn-glycerol 3-phosphate in the cytosol. palmitoyl-1-acylglycerol-3-phosphate O-acyltransferase (EC 2.3.1.51), encoded by CN41_RS10085.
- CTP + H+ + 1,2-dihexadecanoyl-sn-glycerol 3-phosphate => CDP-1,2-dihexadecanoylglycerol + Diphosphate in the cytosol. CDP-diacylglycerol synthetase (n-C16:0) (EC 2.7.7.41), encoded by CN41_RS04135.
- CDP-1,2-dihexadecanoylglycerol + Glycerol 3-phosphate => CMP + H+ + Phosphatidylglycerophosphate (dihexadecanoyl, n-C16:0) in the cytosol. Phosphatidylglycerol synthase (n-C16:0) (EC 2.7.8.5), encoded by CN41_RS13140.
- H2O + Phosphatidylglycerophosphate (dihexadecanoyl, n-C16:0) => Phosphatidylglycerol (dihexadecanoyl, n-C16:0) + phosphate in the cytosol. phosphatidylglycerol phosphate phosphatase (n-C16:0) (EC 3.1.3.27), encoded by CN41_RS11555.
- 1-hexadecanoyl-sn-glycerol 3-phosphate + Palmitoyl-ACP (n-C16:0ACP) => acyl carrier protein + 1,2-dihexadecanoyl-sn-glycerol 3-phosphate in the cytosol. 1-hexadecanoyl-sn-glycerol 3-phosphate O-acyltransferase (n-C16:0) (EC 2.3.1.51), encoded by CN41_RS10085.
- Glycerol 3-phosphate + cis-hexadec-9-enoyl-[acyl-carrier protein] (n-C16:1) => 1-hexadec-9-enoyl-sn-glycerol 3-phosphate + acyl carrier protein in the cytosol. glycerol-3-phosphate acyltransferase (C16:1) (EC 2.3.1.15), encoded by CN41_RS03145 and (CN41_RS14425 or CN41_RS06575).
- 1-hexadec-9-enoyl-sn-glycerol 3-phosphate + cis-hexadec-9-enoyl-[acyl-carrier protein] (n-C16:1) => acyl carrier protein + 1,2-dihexadec-9-enoyl-sn-glycerol 3-phosphate in the cytosol. 1-hexadec-7-enoyl-sn-glycerol 3-phosphate O-acyltransferase (n-C16:1) (EC 2.3.1.51), encoded by CN41_RS10085.
- CTP + H+ + 1,2-dihexadec-9-enoyl-sn-glycerol 3-phosphate => CDP-1,2-dihexadec-9-enoylglycerol + Diphosphate in the cytosol. CDP-diacylglycerol synthetase (n-C16:1) (EC 2.7.7.41), encoded by CN41_RS04135.
- CDP-1,2-dihexadec-9-enoylglycerol + Glycerol 3-phosphate => CMP + H+ + Phosphatidylglycerophosphate (dihexadec-9-enoyl, n-C16:1) in the cytosol. Phosphatidylglycerol synthase (n-C16:1) (EC 2.7.8.5), encoded by CN41_RS13140.
- H2O + Phosphatidylglycerophosphate (dihexadec-9-enoyl, n-C16:1) => Phosphatidylglycerol (dihexadec-9-enoyl, n-C16:1) + phosphate in the cytosol. phosphatidylglycerol phosphate phosphatase (n-C16:1) (EC 3.1.3.27), encoded by CN41_RS11555.
- Glycerol 3-phosphate + Octadecanoyl-ACP (n-C18:0ACP) => 1-octadecanoyl-sn-glycerol 3-phosphate + acyl carrier protein in the cytosol. glycerol-3-phosphate acyltransferase (C18:0) (EC 2.3.1.15), encoded by (CN41_RS06575 or CN41_RS14425) and CN41_RS03145.
- 1-octadecanoyl-sn-glycerol 3-phosphate + Stearoyl-CoA (n-C18:0CoA) => CoA + 1,2-dioctadecanoyl-sn-glycerol 3-phosphate in the cytosol. stearoyl-1-acylglycerol-3-phosphate O-acyltransferase (EC 2.3.1.51), encoded by CN41_RS10085.
- CTP + H+ + 1,2-dioctadecanoyl-sn-glycerol 3-phosphate => CDP-1,2-dioctadecanoylglycerol + Diphosphate in the cytosol. CDP-diacylglycerol synthetase (n-C18:0) (EC 2.7.7.41), encoded by CN41_RS04135.
- CDP-1,2-dioctadecanoylglycerol + Glycerol 3-phosphate => CMP + H+ + Phosphatidylglycerophosphate (dioctadecanoyl, n-C18:0) in the cytosol. Phosphatidylglycerol synthase (n-C18:0) (EC 2.7.8.5), encoded by CN41_RS13140.
- H2O + Phosphatidylglycerophosphate (dioctadecanoyl, n-C18:0) => Phosphatidylglycerol (dioctadecanoyl, n-C18:0) + phosphate in the cytosol. phosphatidylglycerol phosphate phosphatase (n-C18:0) (EC 3.1.3.27), encoded by CN41_RS11555.
- CDP-1,2-dioctadecanoylglycerol + L-serine => CMP + H+ + phosphatidylserine (dioctadecanoyl, n-C18:0) in the cytosol. Phosphatidylserine syntase (n-C18:0) (EC 2.7.8.8), no gene assigned.
- H+ + phosphatidylserine (dioctadecanoyl, n-C18:0) => CO2 + phosphatidylethanolamine (dioctadecanoyl, n-C18:0) in the cytosol. Phosphatidylserine decarboxylase (n-C18:0) (EC 4.1.1.65), no gene assigned.
- H2O + 1,2-dioctadecanoyl-sn-glycerol 3-phosphate => 1,2-Diacyl-sn-glycerol (dioctadecanoyl, n-C18:0) + phosphate in the cytosol. Phosphatidate phosphatase (n-C18:0) (EC 3.1.3.4), no gene assigned.
- 1,2-Diacyl-sn-glycerol (dioctadecanoyl, n-C18:0) + ATP => ADP + H+ + 1,2-dioctadecanoyl-sn-glycerol 3-phosphate in the cytosol. diacylglycerol kinase (n-C18:0) (EC 2.7.1.107), encoded by CN41_RS07215.
- 1-octadecanoyl-sn-glycerol 3-phosphate + Octadecanoyl-ACP (n-C18:0ACP) => acyl carrier protein + 1,2-dioctadecanoyl-sn-glycerol 3-phosphate in the cytosol. 1-octadecanoyl-sn-glycerol 3-phosphate O-acyltransferase (n-C18:0) (EC 2.3.1.51), encoded by CN41_RS10085.
- Glycerol 3-phosphate + cis-octadec-11-enoyl-[acyl-carrier protein] (n-C18:1) => 1-octadec-11-enoyl-sn-glycerol 3-phosphate + acyl carrier protein in the cytosol. glycerol-3-phosphate acyltransferase (C18:1) (EC 2.3.1.15), encoded by (CN41_RS14425 or CN41_RS06575) and CN41_RS03145.
- 1-octadec-11-enoyl-sn-glycerol 3-phosphate + cis-octadec-11-enoyl-[acyl-carrier protein] (n-C18:1) => acyl carrier protein + 1,2-dioctadec-11-enoyl-sn-glycerol 3-phosphate in the cytosol. 1-octadec-7-enoyl-sn-glycerol 3-phosphate O-acyltransferase (n-C18:1) (EC 2.3.1.51), encoded by CN41_RS10085.
- CTP + H+ + 1,2-dioctadec-11-enoyl-sn-glycerol 3-phosphate => CDP-1,2-dioctadec-11-enoylglycerol + Diphosphate in the cytosol. CDP-diacylglycerol synthetase (n-C18:1) (EC 2.7.7.41), encoded by CN41_RS04135.
- CDP-1,2-dioctadec-11-enoylglycerol + Glycerol 3-phosphate => CMP + H+ + Phosphatidylglycerophosphate (dioctadec-11-enoyl, n-C18:1) in the cytosol. Phosphatidylglycerol synthase (n-C18:1) (EC 2.7.8.5), encoded by CN41_RS13140.
- H2O + Phosphatidylglycerophosphate (dioctadec-11-enoyl, n-C18:1) => Phosphatidylglycerol (dioctadec-11-enoyl, n-C18:1) + phosphate in the cytosol. phosphatidylglycerol phosphate phosphatase (n-C18:1) (EC 3.1.3.27), encoded by CN41_RS11555.
- fa4coa,Anteiso-C15:0 CoA Anteisopentadecanoyl-CoA + Glycerol 3-phosphate + H+ => 1-anteisopentadecanoyl-sn-glycerol 3-phosphate (12-methyl-tetradecanoyl, anteiso-C15) + CoA in the cytosol. anteisopentadecanoyl-glycerol-3-phosphate O-acyltransferase (EC 2.3.1.15), encoded by (CN41_RS06575 or CN41_RS14425) and CN41_RS03145.
- 1-anteisopentadecanoyl-sn-glycerol 3-phosphate (12-methyl-tetradecanoyl, anteiso-C15) + fa4coa,Anteiso-C15:0 CoA Anteisopentadecanoyl-CoA => CoA + H+ + 1,2-dianteisopentadecanoyl-sn-glycerol 3-phosphate (12-methyl-tetradecanoyl, anteiso-C15) in the cytosol. anteisopentadecanoyl-1-acylglycerol-3-phosphate O-acyltransferase (EC 2.3.1.51), encoded by CN41_RS10085.
- CTP + H+ + 1,2-dianteisopentadecanoyl-sn-glycerol 3-phosphate (12-methyl-tetradecanoyl, anteiso-C15) => CDP-1,2-dianteisopentadecanoylglycerol (12-methyl-tetradecanoyl, anteiso-C15) + Diphosphate in the cytosol. anteisopentadecanoyl-phosphatidate cytidylyltransferase (EC 2.7.7.41), encoded by CN41_RS04135.
- CDP-1,2-dianteisopentadecanoylglycerol (12-methyl-tetradecanoyl, anteiso-C15) + Glycerol 3-phosphate => CMP + H+ + Phosphatidylglycerophosphate (12-methyl-tetradecanoyl, anteiso-C15) in the cytosol. anteisopentadecanoyl-CDPdiacylglycerolsn-glycerol-3-phosphate 3-phosphatidyltransferase (EC 2.7.8.5), encoded by CN41_RS13140.
- H2O + Phosphatidylglycerophosphate (12-methyl-tetradecanoyl, anteiso-C15) => Phosphatidylglycerol (12-methyl-tetradecanoyl, anteiso-C15) + phosphate in the cytosol. anteisopentadecanoyl-Phosphatidylglycerophosphate phosphohydrolase (EC 3.1.3.27), encoded by CN41_RS11555.
- fa12coa,Anteiso-C17:0 CoA Anteisoheptadecanoyl-CoA + Glycerol 3-phosphate => 1-anteisoheptadecanoyl-sn-glycerol 3-phosphate (14-methyl-hexadecanoyl, anteiso-C17) + CoA in the cytosol. anteisoheptadecanoyl-glycerol-3-phosphate O-acyltransferase (EC 2.3.1.15), encoded by (CN41_RS14425 or CN41_RS06575) and CN41_RS03145.
- 1-anteisoheptadecanoyl-sn-glycerol 3-phosphate (14-methyl-hexadecanoyl, anteiso-C17) + fa12coa,Anteiso-C17:0 CoA Anteisoheptadecanoyl-CoA => CoA + 1,2-dianteisoheptadecanoyl-sn-glycerol 3-phosphate (14-methyl-hexadecanoyl, anteiso-C17) in the cytosol. anteisoheptadecanoyl-1-acylglycerol-3-phosphate O-acyltransferase (EC 2.3.1.51), encoded by CN41_RS10085.
- CTP + H+ + 1,2-dianteisoheptadecanoyl-sn-glycerol 3-phosphate (14-methyl-hexadecanoyl, anteiso-C17) => CDP-1,2-dianteisoheptadecanoylglycerol (14-methyl-hexadecanoyl, anteiso-C17) + Diphosphate in the cytosol. anteisoheptadecanoyl-phosphatidate cytidylyltransferase (EC 2.7.7.41), encoded by CN41_RS04135.
- CDP-1,2-dianteisoheptadecanoylglycerol (14-methyl-hexadecanoyl, anteiso-C17) + Glycerol 3-phosphate => CMP + H+ + Phosphatidylglycerophosphate (14-methyl-hexadecanoyl, anteiso-C17) in the cytosol. anteisoheptadecanoyl-CDPdiacylglycerolsn-glycerol-3-phosphate 3-phosphatidyltransferase (EC 2.7.8.5), encoded by CN41_RS13140.
- H2O + Phosphatidylglycerophosphate (14-methyl-hexadecanoyl, anteiso-C17) => Phosphatidylglycerol (14-methyl-hexadecanoyl, anteiso-C17) + phosphate in the cytosol. anteisoheptadecanoyl-Phosphatidylglycerophosphate phosphohydrolase (EC 3.1.3.27), encoded by CN41_RS11555.
- CDP-1,2-dianteisoheptadecanoylglycerol (14-methyl-hexadecanoyl, anteiso-C17) + L-serine => CMP + H+ + Phosphatidylserine (14-methyl-hexadecanoyl, anteiso-C17) in the cytosol. anteisoheptadecanoyl-CDPdiacylglycerol-serine O-phosphatidyltransferase (EC 2.7.8.8), no gene assigned.
- H+ + Phosphatidylserine (14-methyl-hexadecanoyl, anteiso-C17) => CO2 + Phosphatidylethanolamine (14-methyl-hexadecanoyl, anteiso-C17) in the cytosol. anteisoheptadecanoyl-phosphatidylserine decarboxylase (EC 4.1.1.65), no gene assigned.
- H2O + 1,2-dianteisoheptadecanoyl-sn-glycerol 3-phosphate (14-methyl-hexadecanoyl, anteiso-C17) => 1,2-Dianteisoheptadecanoyl-sn-glycerol + phosphate in the cytosol. anteisoheptadecanoyl-phosphatidic acid phosphatase (EC 3.1.3.4), no gene assigned.
- 1,2-Dianteisoheptadecanoyl-sn-glycerol + UDPglucose <=> H+ + Monoglucosyl-1,2 dianteisoheptadecanoylglycerol + UDP in the cytosol. anteisoheptadecanoyl-UDP-glucosyltransferase (monoglucosyl), no gene assigned.
- Monoglucosyl-1,2 dianteisoheptadecanoylglycerol + UDPglucose <=> Diglucosyl-1,2 dianteisoheptadecanoylglycerol + H+ + UDP in the cytosol. anteisoheptadecanoyl-UDP-glucosyltransferase (diglucosyl), no gene assigned.
- 1,2-Dianteisoheptadecanoyl-sn-glycerol + ATP => ADP + H+ + 1,2-dianteisoheptadecanoyl-sn-glycerol 3-phosphate (14-methyl-hexadecanoyl, anteiso-C17) in the cytosol. anteisoheptadecanoyl-Diacylglycerol kinase (EC 2.7.1.107), encoded by CN41_RS07215.
- Glycerol 3-phosphate + H+ + fa1coa,Iso-C14:0 CoA Isotetradecanoyl-CoA => 1-isotetradecanoyl-sn-glycerol 3-phosphate (12-methyl-tridecanoyl, iso-C14) + CoA in the cytosol. isotetradecanoyl-glycerol-3-phosphate O-acyltransferase (EC 2.3.1.15), encoded by CN41_RS03145 and (CN41_RS14425 or CN41_RS06575).
- 1-isotetradecanoyl-sn-glycerol 3-phosphate (12-methyl-tridecanoyl, iso-C14) + fa1coa,Iso-C14:0 CoA Isotetradecanoyl-CoA => CoA + H+ + 1,2-diisotetradecanoyl-sn-glycerol 3-phosphate (12-methyl-tridecanoyl, iso-C14) in the cytosol. isotetradecanoyl-1-acylglycerol-3-phosphate O-acyltransferase (EC 2.3.1.51), encoded by CN41_RS10085.
- CTP + H+ + 1,2-diisotetradecanoyl-sn-glycerol 3-phosphate (12-methyl-tridecanoyl, iso-C14) => CDP-1,2-diisotetradecanoylglycerol (12-methyl-tridecanoyl, iso-C14) + Diphosphate in the cytosol. isotetradecanoyl-phosphatidate cytidylyltransferase (EC 2.7.7.41), encoded by CN41_RS04135.
- CDP-1,2-diisotetradecanoylglycerol (12-methyl-tridecanoyl, iso-C14) + Glycerol 3-phosphate => CMP + H+ + Phosphatidylglycerophosphate (12-methyltridecanoyl, iso-C14) in the cytosol. isotetradecanoyl-CDPdiacylglycerolsn-glycerol-3-phosphate 3-phosphatidyltransferase (EC 2.7.8.5), encoded by CN41_RS13140.
- H2O + Phosphatidylglycerophosphate (12-methyltridecanoyl, iso-C14) => Phosphatidylglycerol (12-methyltridecanoyl, iso-C14) + phosphate in the cytosol. isotetradecanoyl-Phosphatidylglycerophosphate phosphohydrolase (EC 3.1.3.27), encoded by CN41_RS11555.
- Glycerol 3-phosphate + H+ + fa3coa,Iso-C15:0 CoA Isopentadecanoyl-CoA => 1-isopentadecanoyl-sn-glycerol 3-phosphate (13-methyl-tetradecanoyl, iso-C15) + CoA in the cytosol. isopentadecanoyl-glycerol-3-phosphate O-acyltransferase (EC 2.3.1.15), encoded by (CN41_RS06575 or CN41_RS14425) and CN41_RS03145.
- 1-isopentadecanoyl-sn-glycerol 3-phosphate (13-methyl-tetradecanoyl, iso-C15) + fa3coa,Iso-C15:0 CoA Isopentadecanoyl-CoA => CoA + H+ + 1,2-diisopentadecanoyl-sn-glycerol 3-phosphate (13-methyl-tetradecanoyl, iso-C15) in the cytosol. isopentadecanoyl-1-acylglycerol-3-phosphate O-acyltransferase (EC 2.3.1.51), encoded by CN41_RS10085.
- CTP + H+ + 1,2-diisopentadecanoyl-sn-glycerol 3-phosphate (13-methyl-tetradecanoyl, iso-C15) => CDP-1,2-diisopentadecanoylglycerol (13-methyl-tetradecanoyl, iso-C15) + Diphosphate in the cytosol. isopentadecanoyl-phosphatidate cytidylyltransferase (EC 2.7.7.41), encoded by CN41_RS04135.
- CDP-1,2-diisopentadecanoylglycerol (13-methyl-tetradecanoyl, iso-C15) + Glycerol 3-phosphate => CMP + H+ + Phosphatidylglycerophosphate (13-methyltetradecanoyl, iso-C15) in the cytosol. isopentadecanoyl-CDPdiacylglycerolsn-glycerol-3-phosphate 3-phosphatidyltransferase (EC 2.7.8.5), encoded by CN41_RS13140.
- H2O + Phosphatidylglycerophosphate (13-methyltetradecanoyl, iso-C15) => Phosphatidylglycerol (13-methyltetradecanoyl, iso-C15) + phosphate in the cytosol. isopentadecanoyl-Phosphatidylglycerophosphate phosphohydrolase (EC 3.1.3.27), encoded by CN41_RS11555.
- Glycerol 3-phosphate + H+ + fa6coa,Iso-C16:0 CoA Isohexadecanoyl-CoA => 1-isohexadecanoyl-sn-glycerol 3-phosphate (14-methyl-pentadecanoyl, iso-C16) + CoA in the cytosol. isohexadecanoyl-glycerol-3-phosphate O-acyltransferase (EC 2.3.1.15), encoded by (CN41_RS14425 or CN41_RS06575) and CN41_RS03145.
- 1-isohexadecanoyl-sn-glycerol 3-phosphate (14-methyl-pentadecanoyl, iso-C16) + fa6coa,Iso-C16:0 CoA Isohexadecanoyl-CoA => CoA + H+ + 1,2-diisohexadecanoyl-sn-glycerol 3-phosphate (14-methyl-pentadecanoyl, iso-C16) in the cytosol. isohexadecanoyl-1-acylglycerol-3-phosphate O-acyltransferase (EC 2.3.1.51), encoded by CN41_RS10085.
- CTP + H+ + 1,2-diisohexadecanoyl-sn-glycerol 3-phosphate (14-methyl-pentadecanoyl, iso-C16) => CDP-1,2-diisohexadecanoylglycerol (14-methyl-pentadecanoyl, iso-C16) + Diphosphate in the cytosol. isohexadecanoyl-phosphatidate cytidylyltransferase (EC 2.7.7.41), encoded by CN41_RS04135.
- CDP-1,2-diisohexadecanoylglycerol (14-methyl-pentadecanoyl, iso-C16) + Glycerol 3-phosphate => CMP + H+ + Phosphatidylglycerophosphate (14-methylpentadecanoyl, iso-C16) in the cytosol. isohexadecanoyl-CDPdiacylglycerolsn-glycerol-3-phosphate 3-phosphatidyltransferase (EC 2.7.8.5), encoded by CN41_RS13140.
- H2O + Phosphatidylglycerophosphate (14-methylpentadecanoyl, iso-C16) => Phosphatidylglycerol (14-methylpentadecanoyl, iso-C16) + phosphate in the cytosol. isohexadecanoyl-Phosphatidylglycerophosphate phosphohydrolase (EC 3.1.3.27), encoded by CN41_RS11555.
- Glycerol 3-phosphate + fa11coa, Iso-C17:0 CoA Isoheptadecanoyl-CoA => 1-isoheptadecanoyl-sn-glycerol 3-phosphate (15-methyl-hexadecanoyl, iso-C17) + CoA in the cytosol. isoheptadecanoyl-glycerol-3-phosphate O-acyltransferase (EC 2.3.1.15), encoded by CN41_RS03145 and (CN41_RS14425 or CN41_RS06575).
- 1-isoheptadecanoyl-sn-glycerol 3-phosphate (15-methyl-hexadecanoyl, iso-C17) + fa11coa, Iso-C17:0 CoA Isoheptadecanoyl-CoA => CoA + 1,2-diisoheptadecanoyl-sn-glycerol 3-phosphate (15-methyl-hexadecanoyl, iso-C17) in the cytosol. isoheptadecanoyl-1-acylglycerol-3-phosphate O-acyltransferase (EC 2.3.1.51), encoded by CN41_RS10085.
- CTP + H+ + 1,2-diisoheptadecanoyl-sn-glycerol 3-phosphate (15-methyl-hexadecanoyl, iso-C17) => CDP-1,2-diisoheptadecanoylglycerol (15-methyl-hexadecanoyl, iso-C17) + Diphosphate in the cytosol. isoheptadecanoyl-phosphatidate cytidylyltransferase (EC 2.7.7.41), encoded by CN41_RS04135.
- CDP-1,2-diisoheptadecanoylglycerol (15-methyl-hexadecanoyl, iso-C17) + Glycerol 3-phosphate => CMP + H+ + Phosphatidylglycerophosphate (15-methyl-hexadecanoyl, iso-C17) in the cytosol. isoheptadecanoyl-CDPdiacylglycerolsn-glycerol-3-phosphate 3-phosphatidyltransferase (EC 2.7.8.5), encoded by CN41_RS13140.
- H2O + Phosphatidylglycerophosphate (15-methyl-hexadecanoyl, iso-C17) => Phosphatidylglycerol (15-methyl-hexadecanoyl, iso-C17) + phosphate in the cytosol. isoheptadecanoyl-Phosphatidylglycerophosphate phosphohydrolase (EC 3.1.3.27), encoded by CN41_RS11555.
- CDP-1,2-diisoheptadecanoylglycerol (15-methyl-hexadecanoyl, iso-C17) + L-serine => CMP + H+ + Phosphatidylserine (15-methyl-hexadecanoyl, iso-C17) in the cytosol. isoheptadecanoyl-CDPdiacylglycerol-serine O-phosphatidyltransferase (EC 2.7.8.8), no gene assigned.
- H+ + Phosphatidylserine (15-methyl-hexadecanoyl, iso-C17) => CO2 + Phosphatidylethanolamine (15-methyl-hexadecanoyl, iso-C17) in the cytosol. isoheptadecanoyl-phosphatidylserine decarboxylase (EC 4.1.1.65), no gene assigned.
- H2O + 1,2-diisoheptadecanoyl-sn-glycerol 3-phosphate (15-methyl-hexadecanoyl, iso-C17) => 1,2-Diisoheptadecanoyl-sn-glycerol + phosphate in the cytosol. isoheptadecanoyl-phosphatidic acid phosphatase (EC 3.1.3.4), no gene assigned.
- 1,2-Diisoheptadecanoyl-sn-glycerol + ATP => ADP + H+ + 1,2-diisoheptadecanoyl-sn-glycerol 3-phosphate (15-methyl-hexadecanoyl, iso-C17) in the cytosol. isoheptadecanoyl-Diacylglycerol kinase (EC 2.7.1.107), encoded by CN41_RS07215.
- CTP + Glycerol 3-phosphate + H+ => CDPglycerol + Diphosphate in the cytosol. glycerol-3-phosphate cytidylyltransferase (EC 2.7.7.39), encoded by CN41_RS04540.
- Glycerol 3-phosphate + NAD+ <=> Dihydroxyacetone phosphate + H+ + NADH in the cytosol. Glycerol-3-Phosphate Dehydrogenase (NAD) (EC 1.1.1.94), encoded by CN41_RS12505.
- Glycerol 3-phosphate + NADP+ => Dihydroxyacetone phosphate + H+ + NADPH in the cytosol. glycerol-3-phosphate dehydrogenase (NADP) (EC 1.1.1.94), encoded by CN41_RS12505.
- Glycerol 3-phosphate + O2 => Dihydroxyacetone phosphate + Hydrogen peroxide in the cytosol. glycerol 3 phosphate oxidase (EC 1.1.3.21), encoded by CN41_RS12930.
- Acetyl-CoA + H2O + 2,3,4,5-Tetrahydrodipicolinate <=> N Acetyl L 2 amino 6 oxopimelate + CoA in the cytosol. apolipoprotein N acyl transferase (EC 2.3.1.-), encoded by 760846.3.20.peg.
- 1,2-Diacyl-sn-glycerol (didodecanoyl, n-C12:0) + ATP => ADP + H+ + 1,2-didodecanoyl-sn-glycerol 3-phosphate in the cytosol. diacylglycerol kinase (n-C12:0) (EC 2.7.1.107), encoded by CN41_RS07215.
- 1,2-Diacyl-sn-glycerol (ditetradecanoyl, n-C14:0) + ATP => ADP + H+ + 1,2-ditetradecanoyl-sn-glycerol 3-phosphate in the cytosol. diacylglycerol kinase (n-C14:0) (EC 2.7.1.107), encoded by CN41_RS07215.
- 1,2-Diacyl-sn-glycerol (ditetradec-7-enoyl, n-C14:1) + ATP => ADP + H+ + 1,2-ditetradec-7-enoyl-sn-glycerol 3-phosphate in the cytosol. diacylglycerol kinase (n-C14:1) (EC 2.7.1.107), encoded by CN41_RS07215.
- 1,2-Diacyl-sn-glycerol (dihexadecanoyl, n-C16:0) + ATP => ADP + H+ + 1,2-dihexadecanoyl-sn-glycerol 3-phosphate in the cytosol. diacylglycerol kinase (n-C16:0) (EC 2.7.1.107), encoded by CN41_RS07215.
- 1,2-Diacyl-sn-glycerol (dihexadec-9-enoyl, n-C16:1) + ATP => ADP + H+ + 1,2-dihexadec-9-enoyl-sn-glycerol 3-phosphate in the cytosol. diacylglycerol kinase (n-C16:1) (EC 2.7.1.107), encoded by CN41_RS07215.
- 1,2-Diacyl-sn-glycerol (dioctadec-11-enoyl, n-C18:1) + ATP => ADP + H+ + 1,2-dioctadec-11-enoyl-sn-glycerol 3-phosphate in the cytosol. diacylglycerol kinase (n-C18:1) (EC 2.7.1.107), encoded by CN41_RS07215.
- sn-Glycero-3-phosphocholine + H2O => Choline + Glycerol 3-phosphate + H+ in the cytosol. Glycerophosphodiester Phosphodiesterase (Glycerophosphocholine) (EC 3.1.4.2, 3.1.4.46), encoded by CN41_RS07335.
- sn-Glycero-3-phosphoethanolamine + H2O => Ethanolamine + Glycerol 3-phosphate + H+ in the cytosol. Glycerophosphodiester phosphodiesterase (Glycerophosphoethanolamine) (EC 3.1.4.46), encoded by CN41_RS07335.
- Glycerophosphoglycerol + H2O => Glycerol 3-phosphate + Glycerol + H+ in the cytosol. Glycerophosphodiester phosphodiesterase (Glycerophosphoglycerol) (EC 3.1.4.46), encoded by CN41_RS07335.
- 1,2-Dianteisopentadecanoyl-sn-glycerol + ATP => ADP + H+ + 1,2-dianteisopentadecanoyl-sn-glycerol 3-phosphate (12-methyl-tetradecanoyl, anteiso-C15) in the cytosol. anteisopentadecanoyl-Diacylglycerol kinase (EC 2.7.1.107), encoded by CN41_RS07215.
- 1,2-Diisohexadecanoyl-sn-glycerol + ATP => ADP + H+ + 1,2-diisohexadecanoyl-sn-glycerol 3-phosphate (14-methyl-pentadecanoyl, iso-C16) in the cytosol. isohexadecanoyl-Diacylglycerol kinase (EC 2.7.1.107), encoded by CN41_RS07215.
- 1,2-Diisopentadecanoyl-sn-glycerol + ATP => ADP + H+ + 1,2-diisopentadecanoyl-sn-glycerol 3-phosphate (13-methyl-tetradecanoyl, iso-C15) in the cytosol. isopentadecanoyl-Diacylglycerol kinase (EC 2.7.1.107), encoded by CN41_RS07215.
- 1,2-Diisotetradecanoyl-sn-glycerol + ATP => ADP + H+ + 1,2-diisotetradecanoyl-sn-glycerol 3-phosphate (12-methyl-tridecanoyl, iso-C14) in the cytosol. isotetradecanoyl-Diacylglycerol kinase (EC 2.7.1.107), encoded by CN41_RS07215.

Genes: CN41_RS04765, CN41_RS10085, 760846.3.20.peg, CN41_RS03835, CN41_RS07215, CN41_RS04135, CN41_RS03145, CN41_RS14425, CN41_RS06575, CN41_RS04540, CN41_RS12505, CN41_RS12930, CN41_RS04100, CN41_RS12935, CN41_RS07335, CN41_RS11555, CN41_RS13140

Subsystem: Glycerophospholipid metabolism